JX_bin_16_pep (JianfengLiu1/Biohydrogen_GEMs_iMeta): Nitrogen metabolism
Organism: an organism or community that the file does not name
3 reactions and 1 gene.
The model file names no subsystems; reactions are grouped by the subsystem or pathway that their identifiers have in BiGG, VMH, KEGG or MetaCyc, so a group may be only a fragment of its pathway.

1. Carbamate kinase (CBMKr), EC 2.7.2.2
   ATP + CO2 + Ammonium ⇌ ADP + Carbamoyl phosphate + 2 H+  (cytosol)
   Genes: JX_bin_16_GM000394

2. Urea carboxylase (UREASE), EC 6.3.4.6
   ATP + Bicarbonate + Urea ⇌ ADP + Allophanate + H+ + Phosphate  (cytosol)

3. Allophanate hydrolase (ALPHNH), EC 3.5.1.54
   Allophanate + H2O + 3 H+ → 2 CO2 + 2 Ammonium  (cytosol)